One subsystem of 08_mko_complete_model_V1 (xinlia/BuildGEM), a genome-scale metabolic model of Methylomonas koyamae: 10 reactions.
The model file names no subsystems; reactions are grouped by the subsystem or pathway that their identifiers have in BiGG, VMH, KEGG or MetaCyc, so a group may be only a fragment of its pathway.

reaction | equation | compartment | EC | gene rule | PMID
Glutamate dehydrogenase (NAD) | L-Glutamate + H2O + NAD+ <=> Ammonium + 2-Oxoglutarate + H+ + NADH | cytosol | 1.4.1.2, 1.4.1.3, 1.4.1.4 | - | -
Nitrate reductase (Cytochrome c) | Nitrate [cytosol] + 2 Ferrocytochrome C [periplasm] + 4 H+ [cytosol] => Nitrite [cytosol] + 2 Ferricytochrome c [periplasm] + H2O [cytosol] + 2 H+ [periplasm] | several | 1.7.99.4 | - | -
Nitrite Reductase (NADPH) | 5 H+ + 3 NADPH + Nitrite => 2 H2O + 3 NADP+ + Ammonium | cytosol | 1.7.1.4 | - | -
Nitrite reductase (NO-forming) | Nitrite + Ferrocytochrome C + 2 H+ => Nitric oxide + Ferricytochrome c + H2O | periplasm | - | - | -
Nitric Oxide reductase (N2O forming) | Ferrocytochrome C + 2 Nitric oxide => Nitrous oxide + H2O + Ferricytochrome c | periplasm | - | - | -
ammonia monooxygenase | O2 [cytosol] + Ammonium [cytosol] + Ubiquinol-8 [membrane] => Hydroxylamine [cytosol] + H2O [cytosol] + Ubiquinone-8 [membrane] | several | 1.14.99.39 | - | -
Nitrogenase | Nitrogen + 16 ATP + 4 Reduced ferredoxin + 16 H2O => Hydrogen + 16 ADP + 4 Oxidized ferredoxin + 6 H+ + 2 Ammonium + 16 Phosphate | cytosol | - | - | -
Cyanate lyase | Cyanate + H+ + Bicarbonate => Carbamate + CO2 | cytosol | - | - | -
Allophanate hydrolase | Allophanate + H2O + 3 H+ => 2 CO2 + 2 Ammonium | cytosol | 3.5.1.54 | - | -
Nitrilase | Indole 3 acetonitrile + 2 H2O => Indole 3 acetate + Ammonium | cytosol | 3.5.5.1 | - | -

Subsystem: Nitrogen metabolism